Path2Models BMID000000142474: Aminobenzoate degradation
Organism: Helicobacter pylori (strain Sat464)
1 reaction and 1 gene.
The model assigns no subsystems; reactions are grouped by the KEGG pathway of their KEGG reaction, so a group may be only a fragment of its pathway. Arrows are two-way because the pipeline did not curate directions.

reaction | equation | compartment | EC | gene rule | PMID
MNXR9831_i: Acylamide aminohydrolase | H2O + benzamide <=> NH4(+) + benzoate | intracellular | 3.5.1.13, 3.5.1.4, 3.5.5.1 | HPSAT_01470 | -